# Cardiolipin Biosynthesis CL(10:0/15:1(11Z)/15:1(9Z)/26:0) (SMP0004128, PW004926)

Organism: Saccharomyces cerevisiae
Category: Metabolite Pathway / Metabolic

## Description
The biosynthesis of cardiolipin (CL) begins in the endoplasmic reticulum. Glycerone phosphate interacts with an NADPH resulting in the release of NADP and glycerol 3-phosphate. Glycerol 3-phosphate reacts with glycerol-3-phosphate O-acyltransferase resulting in the release of 1-acyl-sn-glycerol 3-phosphate (lysophosphatidic acid or LysoPA). The resulting compound reacts with an acyl-CoA via lysophosphatidate acyltransferase, resulting in the release of a phosphatidic acid (PA or 1,2-diacyl-sn-glycerol 3-phosphate). Phosphatidic acid is transported to the mitochondrial outer membrane. Once in, it gets transported into the mitochondrial inner membrane. The phosphatidic acid reacts with cytidine triphosphate through a phosphatidate cytidyltransferase resulting in the release of a CDP-diacylglycerol (CDP-DG). The resulting compound reacts with a glycerol 3-phosphate through a CDP-diacylglycerol-glycerol-3-phosphate 3-phosphatidyltransferase resulting in the release of cytidine monophosphate and phosphatidylglycerophosphate (PGP). PGP reacts with phosphatidylglycerophosphatase GEP4 resulting in the release of phosphatidylglycerol (PG). PG reacts with a CDP-DG through a cardiolipin synthase resulting in the release of CL and cytidine monophosphate. Cardiolipin remodelling begins with the removal of an acyl chain to form 1-monolysocardiolipin (1-MLCL) via the lipase Cld1p. This is followed by the enzyme Taz1p transferring an acyl chain from a phospholipid (e.g. phosphatidylcholine) to reform cardiolipin.

## Proteins
Glycerol-3-phosphate O-acyltransferase 2 (GPT2, P36148); Glycerol-3-phosphate O-acyltransferase 1 (SCT1, P32784); acyl-CoA:lyso-phospholipid acyltransferase (ALE1, Q08548); Probable 1-acyl-sn-glycerol-3-phosphate acyltransferase (SLC1, P33333); Lipase 4 (TGL4, P36165); Lysophosphatidic acid:oleoyl-CoA acyltransferase 1 (LOA1, Q06508); Lipase 5 (TGL5, Q12043); CDP-diacylglycerol--glycerol-3-phosphate 3-phosphatidyltransferase (PGS1, P25578); Phosphatidate cytidylyltransferase, mitochondrial (TAM41, P53230); Phosphatidylglycerophosphatase GEP4, mitochondrial (GEP4, P38812); Protein UPS1, mitochondrial (UPS1, Q05776); Mitochondrial distribution and morphology protein 34 (MDM34, P53083); Phosphatidate cytidylyltransferase (CDS1, P38221); Mitochondrial distribution and morphology protein 35 (MDM35, O60200); Maintenance of mitochondrial morphology protein 1 (MMM1, P41800); Mitochondrial distribution and morphology protein 10 (MDM10, P18409); Mitochondrial distribution and morphology protein 12 (MDM12, Q92328); Cardiolipin synthase (CMP-forming) (CRD1, Q07560); lipase Cldp1 (CENPK1137D_3078, N1P9W4); transacylase Taz1p (CENPK1137D_1833, N1NWI7)

## Metabolites
(2E)-Hexadecenoyl-CoA; 1-MLCL(0:0/16:0/16:0/16:0); 1-palmitoylglycerol 3-phosphate; 2-MLCL(16:0/16:0/16:0/0:0); CDP-DG(10:0/15:1(11Z)); CDP-DG(15:1(9Z)/26:0); CL(10:0/15:1(11Z)/15:1(9Z)/26:0); Coenzyme A; Cytidine monophosphate; Cytidine triphosphate; Glycerol 3-phosphate; Glycerone phosphate; Hydrogen Ion; NADP; NADPH; PA(10:0/15:1(11Z)); PG(16:0/16:0); PGP(16:0/16:0); Palmityl-CoA; Phosphate; Pyrophosphate; Water

## Reactions and transport
1. Hydrogen Ion + Glycerone phosphate + NADPH => NADP + Glycerol 3-phosphate
2. (2E)-Hexadecenoyl-CoA + Glycerol 3-phosphate => Coenzyme A + 1-palmitoylglycerol 3-phosphate; enzyme: Glycerol-3-phosphate O-acyltransferase (GPT2, SCT1)
3. Palmityl-CoA + 1-palmitoylglycerol 3-phosphate => Coenzyme A + PA(10:0/15:1(11Z)); enzyme: oleoyl-CoA: lysophosphatidate acyltransferase (LOA1, ALE1, TGL4, SLC1, TGL5)
4. Transport: PA(10:0/15:1(11Z)) [Mitochondrial Outer Membrane] => PA(10:0/15:1(11Z)) [Inner Membrane]; transporter: Ups1/Mdm35p heterodimer (UPS1, MDM35)
5. Transport: PA(10:0/15:1(11Z)) [Endoplasmic Reticulum] => PA(10:0/15:1(11Z)) [Mitochondrial Outer Membrane]; transporter: ERMES COMPLEX (MMM1, MDM12, MDM10, MDM34)
6. Cytidine triphosphate + Hydrogen Ion + PA(10:0/15:1(11Z)) => Pyrophosphate + CDP-DG(10:0/15:1(11Z)); enzyme: Phosphatidate cytidylyltransferase (CDS1, TAM41); EC 2.7.7.41
7. Glycerol 3-phosphate + CDP-DG(10:0/15:1(11Z)) => Cytidine monophosphate + PGP(16:0/16:0) + Hydrogen Ion; enzyme: CDP-diacylglycerol--glycerol-3-phosphate 3-phosphatidyltransferase (PGS1); EC 2.7.8.5
8. Water + PGP(16:0/16:0) => PG(16:0/16:0) + Phosphate; enzyme: Phosphatidylglycerophosphatase GEP4, mitochondrial (GEP4); EC 3.1.3.27
9. PG(16:0/16:0) + CDP-DG(15:1(9Z)/26:0) => Cytidine monophosphate + Hydrogen Ion + CL(10:0/15:1(11Z)/15:1(9Z)/26:0); enzyme: Cardiolipin synthase (CMP-forming) (CRD1); EC 2.7.8.41
10. CL(10:0/15:1(11Z)/15:1(9Z)/26:0) => CL(10:0/15:1(11Z)/15:1(9Z)/26:0) (the change is not specified)
11. CL(10:0/15:1(11Z)/15:1(9Z)/26:0) => 1-MLCL(0:0/16:0/16:0/16:0); enzyme: lipase Cldp1 (CENPK1137D_3078)
12. 1-MLCL(0:0/16:0/16:0/16:0) => 2-MLCL(16:0/16:0/16:0/0:0)
13. 2-MLCL(16:0/16:0/16:0/0:0) => 2-MLCL(16:0/16:0/16:0/0:0) (the change is not specified)
14. 2-MLCL(16:0/16:0/16:0/0:0) => CL(10:0/15:1(11Z)/15:1(9Z)/26:0); enzyme: transacylase Taz1p (CENPK1137D_1833)

## References
PMID 8196651, PMID 7961476, PMID 15210723, PMID 7476212, PMID 8789261, PMID 9169874, PMID 11544256, PMID 8196765, PMID 24374639, PMID 7608137, PMID 1332308, PMID 8972579, PMID 8203164